# Glycerophospholipid metabolism - Methanosarcina barkeri 227
KEGG pathway mbar00564
Organism: Methanosarcina barkeri 227 (Prokaryotes > Archaea > Methanobacteriota > Methanosarcina)
Projected from a reference pathway through KEGG orthologs, so not all of it need apply to this organism.
Class: Metabolism > Lipid metabolism

Reactions
  Phosphatidylserine => Phosphatidylethanolamine. Phosphatidylserine <=> Phosphatidylethanolamine + CO2 (R02055, EC 4.1.1.65). Catalysed by phosphatidylserine decarboxylase: MSBR2_2260.
  Glycerone phosphate => sn-Glycerol 1-phosphate. sn-Glycerol 1-phosphate + NAD+ <=> Glycerone phosphate + NADH + H+ (R05679, EC 1.1.1.261). Catalysed by glycerol-1-phosphate dehydrogenase [NAD(P)+]: MSBR2_2620.
  sn-Glycerol 1-phosphate => 3-(O-Geranylgeranyl)-sn-glycerol 1-phosphate. Geranylgeranyl diphosphate + sn-Glycerol 1-phosphate <=> Diphosphate + 3-(O-Geranylgeranyl)-sn-glycerol 1-phosphate (R04158, EC 2.5.1.41). Catalysed by phosphoglycerol geranylgeranyltransferase: MSBR2_3210.
  3-(O-Geranylgeranyl)-sn-glycerol 1-phosphate => 2,3-Bis-(O-geranylgeranyl)-sn-glycerol 1-phosphate. Geranylgeranyl diphosphate + 3-(O-Geranylgeranyl)-sn-glycerol 1-phosphate <=> Diphosphate + 2,3-Bis-(O-geranylgeranyl)-sn-glycerol 1-phosphate (R04520, EC 2.5.1.42). Catalysed by geranylgeranylglycerol-phosphate geranylgeranyltransferase: MSBR2_2599, MSBR2_1575.
  2,3-Bis-(O-geranylgeranyl)-sn-glycerol 1-phosphate => CDP-2,3-bis-(O-geranylgeranyl)-sn-glycerol. CTP + 2,3-Bis-(O-geranylgeranyl)-sn-glycerol 1-phosphate <=> Diphosphate + CDP-2,3-bis-(O-geranylgeranyl)-sn-glycerol (R08966, EC 2.7.7.67). Catalysed by CDP-2,3-bis-(O-geranylgeranyl)-sn-glycerol synthase: MSBR2_0091.
  CDP-2,3-bis-(O-geranylgeranyl)-sn-glycerol => 2,3-Bis-(O-geranylgeranyl)-sn-glycero-1-phospho-L-serine. CDP-2,3-bis-(O-geranylgeranyl)-sn-glycerol + L-Serine <=> CMP + 2,3-Bis-(O-geranylgeranyl)-sn-glycero-1-phospho-L-serine (R10255, EC 2.7.8.38). Catalysed by archaetidylserine synthase: MSBR2_2259.
  2,3-Bis-(O-geranylgeranyl)-sn-glycerol 1-phosphate => 2,3-Bis-(O-phytanyl)-sn-glycerol 1-phosphate. 2,3-Bis-(O-phytanyl)-sn-glycerol 1-phosphate + 8 NAD+ <=> 2,3-Bis-(O-geranylgeranyl)-sn-glycerol 1-phosphate + 8 NADH + 8 H+ (R10325, EC 1.3.1.101). Catalysed by digeranylgeranylglycerophospholipid reductase: MSBR2_2742, MSBR2_1164.
  2,3-Bis-(O-geranylgeranyl)-sn-glycerol 1-phosphate => 2,3-Bis-(O-phytanyl)-sn-glycerol 1-phosphate. 2,3-Bis-(O-phytanyl)-sn-glycerol 1-phosphate + 8 NADP+ <=> 2,3-Bis-(O-geranylgeranyl)-sn-glycerol 1-phosphate + 8 NADPH + 8 H+ (R10326, EC 1.3.1.101). Catalysed by digeranylgeranylglycerophospholipid reductase: MSBR2_2742, MSBR2_1164.
  2,3-Bis-(O-geranylgeranyl)-sn-glycerol 1-phosphate => 2,3-Bis-(O-phytanyl)-sn-glycerol 1-phosphate. 2,3-Bis-(O-phytanyl)-sn-glycerol 1-phosphate + Acceptor <=> 2,3-Bis-(O-geranylgeranyl)-sn-glycerol 1-phosphate + Reduced acceptor (R10331, EC 1.3.7.11). Catalysed by digeranylgeranylglycerophospholipid reductase: MSBR2_2742, MSBR2_1164.
  Glycerone phosphate => sn-Glycerol 1-phosphate. sn-Glycerol 1-phosphate + NADP+ <=> Glycerone phosphate + NADPH + H+ (R05680, EC 1.1.1.261). Catalysed by glycerol-1-phosphate dehydrogenase [NAD(P)+]: MSBR2_2620.
